JB_bin_30_pep (JianfengLiu1/Biohydrogen_GEMs_iMeta): NAD Metabolism
Organism: an organism or community that the file does not name
4 reactions and 2 genes.
The model file names no subsystems; reactions are grouped by the subsystem or pathway that their identifiers have in BiGG, VMH, KEGG or MetaCyc, so a group may be only a fragment of its pathway.

1. Nicotinamide ribonucleotide phosphohydrolase, EC 3.1.3.-, 3.1.3.5
   H2O + NMN → Phosphate + N Ribosylnicotinamide  (cytosol)
   Genes: JB_bin_30_GM000392

2. Purine nucleoside phosphorylase, EC 2.4.2.1
   Phosphate + N Ribosylnicotinamide ⇌ H+ + Nicotinamide + Alpha-D-Ribose 1-phosphate  (cytosol)
   Genes: JB_bin_30_GM000977

3. Nucleotide phosphatase, EC 2.4.2.1
   H+ + Nicotinate + Alpha-D-Ribose 1-phosphate → Nicotinate D-ribonucleoside + Phosphate  (cytosol)
   Genes: JB_bin_30_GM000977

4. 5'-nucleotidase, EC 3.1.3.-, 3.1.3.5
   H2O + Nicotinate D-ribonucleotide → Nicotinate D-ribonucleoside + Phosphate  (cytosol)
   Genes: JB_bin_30_GM000392

Genes: JB_bin_30_GM000392, JB_bin_30_GM000977